Cysteine and methionine metabolism - Lactococcus lactis subsp. cremoris NZ9000
KEGG pathway lln00270
Organism: Lactococcus lactis subsp. cremoris NZ9000 (Prokaryotes > Bacteria > Bacilli > Lactococcus)
Projected from a reference pathway through KEGG orthologs, so not all of it need apply to this organism.
Class: Metabolism > Amino acid metabolism

[Methionine biosynthesis, aspartate => homoserine => methionine (module M00017, complete in this genome)]
1. L-Aspartate => 4-Phospho-L-aspartate. ATP + L-Aspartate <=> ADP + 4-Phospho-L-aspartate (R00480, EC 2.7.2.4). Catalysed by aspartate kinase: LLNZ_09370.
2. 4-Phospho-L-aspartate => L-Aspartate 4-semialdehyde. L-Aspartate 4-semialdehyde + Orthophosphate + NADP+ <=> 4-Phospho-L-aspartate + NADPH + H+ (R02291, EC 1.2.1.11). Catalysed by aspartate-semialdehyde dehydrogenase: LLNZ_04480.
3. L-Aspartate 4-semialdehyde <=> L-Homoserine. L-Homoserine + NAD+ <=> L-Aspartate 4-semialdehyde + NADH + H+ (R01773, EC 1.1.1.3). Catalysed by homoserine dehydrogenase: LLNZ_06890. Alternatively: L-Homoserine + NADP+ <=> L-Aspartate 4-semialdehyde + NADPH + H+ (R01775, EC 1.1.1.3). Catalysed by homoserine dehydrogenase: LLNZ_06890.
4. L-Homoserine <=> O-Succinyl-L-homoserine. Succinyl-CoA + L-Homoserine <=> CoA + O-Succinyl-L-homoserine (R01777, EC 2.3.1.46). Catalysed by homoserine O-succinyltransferase/O-acetyltransferase: LLNZ_11265.
5. O-Succinyl-L-homoserine => L-Cystathionine. O-Succinyl-L-homoserine + L-Cysteine <=> L-Cystathionine + Succinate (R03260, EC 2.5.1.48). Catalysed by cystathionine gamma-synthase: LLNZ_11260.
6. From the product of step 3: L-Homoserine => O-Phospho-L-homoserine. ATP + L-Homoserine <=> ADP + O-Phospho-L-homoserine (R01771, EC 2.7.1.39). Catalysed by homoserine kinase: LLNZ_06885.
7. O-Phospho-L-homoserine => L-Cystathionine. Reaction R13363. No gene is listed for this step.
8. L-Cystathionine => L-Homocysteine. L-Cystathionine + H2O <=> L-Homocysteine + Ammonia + Pyruvate (R01286, EC 4.4.1.13). Catalysed by cysteine-S-conjugate beta-lyase: LLNZ_09165.
9. L-Homocysteine => L-Methionine. 5-Methyltetrahydropteroyltri-L-glutamate + L-Homocysteine <=> Tetrahydropteroyltri-L-glutamate + L-Methionine (R04405, EC 2.1.1.14). Catalysed by 5-methyltetrahydropteroyltriglutamate--homocysteine methyltransferase: LLNZ_06310.

[Cysteine biosynthesis, serine => cysteine (module M00021, complete in this genome)]
1. L-Serine <=> O-Acetyl-L-serine. L-Serine + Acetyl-CoA <=> O-Acetyl-L-serine + CoA (R00586, EC 2.3.1.30). Catalysed by serine O-acetyltransferase: LLNZ_10520.
2. O-Acetyl-L-serine + Hydrogen sulfide => L-Cysteine. O-Acetyl-L-serine + Hydrogen sulfide <=> L-Cysteine + Acetate (R00897, EC 2.5.1.47). Catalysed by cysteine synthase: LLNZ_02625, LLNZ_09160.

[Cysteine biosynthesis, methionine => cysteine (module M00609, partly present)]
1. L-Methionine => S-Adenosyl-L-methionine. Orthophosphate + Diphosphate + S-Adenosyl-L-methionine <=> ATP + L-Methionine + H2O (R00177, EC 2.5.1.6). Catalysed by S-adenosylmethionine synthetase: LLNZ_11140.
2. S-Adenosyl-L-methionine => S-Adenosyl-L-homocysteine. Reaction R10404. No gene is listed for this step.
3. S-Adenosyl-L-homocysteine => S-Ribosyl-L-homocysteine. S-Adenosyl-L-homocysteine + H2O <=> S-Ribosyl-L-homocysteine + Adenine (R00194, EC 3.2.2.9). Catalysed by adenosylhomocysteine nucleosidase: LLNZ_10665.
4. S-Ribosyl-L-homocysteine => L-Homocysteine. S-Ribosyl-L-homocysteine <=> (S)-4,5-Dihydroxypentane-2,3-dione + L-Homocysteine (R01291, EC 4.4.1.21). Catalysed by S-ribosylhomocysteine lyase: LLNZ_01430.
5. L-Homocysteine => L-Cystathionine. Reaction R10305. No gene is listed for this step.
6. L-Cystathionine <=> L-Cysteine. Reaction R01001. No gene is listed for this step.

[Further reactions]
* 5'-Methylthioadenosine => 5-Methylthio-D-ribose. 5'-Methylthioadenosine + H2O <=> Adenine + 5-Methylthio-D-ribose (R01401, EC 3.2.2.9). Catalysed by adenosylhomocysteine nucleosidase: LLNZ_10665.
* Methanethiol => L-Methionine. O-Acetyl-L-homoserine + Methanethiol <=> L-Methionine + Acetate (R00651, EC 2.5.1.49). Catalysed by O-acetylhomoserine (thiol)-lyase: LLNZ_00455.
* L-Homoserine => O-Acetyl-L-homoserine. Acetyl-CoA + L-Homoserine <=> CoA + O-Acetyl-L-homoserine (R01776, EC 2.3.1.31). Catalysed by homoserine O-succinyltransferase/O-acetyltransferase: LLNZ_11265.
* O-Acetyl-L-homoserine => L-Homocysteine. O-Acetyl-L-homoserine + Hydrogen sulfide <=> L-Homocysteine + Acetate (R01287, EC 2.5.1.49). Catalysed by O-acetylhomoserine (thiol)-lyase: LLNZ_00455.
* O-Acetyl-L-homoserine => L-Homocysteine. O-Acetyl-L-homoserine + Thiosulfate + Thioredoxin + H+ <=> L-Homocysteine + Sulfite + Thioredoxin disulfide + Acetate (R02026). Catalysed by cystathionine gamma-synthase: LLNZ_11260; O-acetylhomoserine (thiol)-lyase: LLNZ_00455.
* O-Acetyl-L-homoserine => L-Cystathionine. O-Acetyl-L-homoserine + L-Cysteine <=> L-Cystathionine + Acetate (R03217, EC 2.5.1.48). Catalysed by cystathionine gamma-synthase: LLNZ_11260.
* O-Succinyl-L-homoserine => 2-Oxobutanoate. O-Succinyl-L-homoserine + H2O <=> 2-Oxobutanoate + Succinate + Ammonia (R00999, EC 2.5.1.48). Catalysed by cystathionine gamma-synthase: LLNZ_11260.
* 2-Oxobutanoate <=> (S)-2-Aminobutanoate. (S)-2-Aminobutanoate + 2-Oxoglutarate <=> 2-Oxobutanoate + L-Glutamate (R10991, EC 2.6.1.42). Catalysed by branched-chain amino acid aminotransferase: LLNZ_06080.
* O-Succinyl-L-homoserine => L-Homocysteine. O-Succinyl-L-homoserine + Hydrogen sulfide <=> L-Homocysteine + Succinate (R01288, EC 2.5.1.48). Catalysed by cystathionine gamma-synthase: LLNZ_11260.
* L-Cysteine <=> Pyruvate. L-Cysteine + H2O <=> Hydrogen sulfide + Pyruvate + Ammonia (R00782, EC 4.4.1.13). Catalysed by cysteine-S-conjugate beta-lyase: LLNZ_09165.
* Mercaptopyruvate => 3-Mercaptolactate. 3-Mercaptolactate + NAD+ <=> Mercaptopyruvate + NADH + H+ (R03104, EC 1.1.1.27). Catalysed by L-lactate dehydrogenase: LLNZ_02045, ldh (LLNZ_05790), LLNZ_02460, LLNZ_07365.
* L-Cystine => Thiocysteine. L-Cystine + H2O <=> Pyruvate + Ammonia + Thiocysteine (R02408, EC 4.4.1.13). Catalysed by cysteine-S-conjugate beta-lyase: LLNZ_09165.
* L-Serine => Dehydroalanine. L-Serine <=> Dehydroalanine + H2O (R00590, EC 4.3.1.17). Catalysed by L-serine dehydratase: LLNZ_08945, LLNZ_08950.
* O-Phospho-L-serine <=> 3-Phosphonooxypyruvate. O-Phospho-L-serine + 2-Oxoglutarate <=> 3-Phosphonooxypyruvate + L-Glutamate (R04173, EC 2.6.1.52). Catalysed by phosphoserine aminotransferase: LLNZ_02900.
* 3-Phosphonooxypyruvate <=> 3-Phospho-D-glycerate. 3-Phospho-D-glycerate + NAD+ <=> 3-Phosphonooxypyruvate + NADH + H+ (R01513, EC 1.1.1.95). Catalysed by D-3-phosphoglycerate dehydrogenase / 2-oxoglutarate reductase: LLNZ_02905.
* O-Phospho-L-serine => L-Cysteine. O-Phospho-L-serine + Hydrogen sulfide <=> L-Cysteine + Orthophosphate (R07274, EC 2.5.1.47). Catalysed by cysteine synthase: LLNZ_02625, LLNZ_09160.
* L-Methionine S-oxide => L-Methionine. L-Methionine + Thioredoxin disulfide + H2O <=> L-Methionine S-oxide + Thioredoxin (R02025, EC 1.8.4.14). Catalysed by L-methionine (R)-S-oxide reductase: LLNZ_12815.

[Modules complete in this genome]
* Cysteine biosynthesis, serine => cysteine (M00021)
* Methionine biosynthesis, aspartate => homoserine => methionine (M00017)
